AGORA2 Edwardsiella tarda C07 087: Aminosugar metabolism
Organism: Edwardsiella tarda C07 087
20 reactions and 46 genes.

- N,N-diacetylchitobiose + H2O ⇌ 2 N-acetyl-D-glucosamine in the cytosol. Hexosaminidase (EC 3.2.1.52), encoded by ETAC_RS12510 or ETAC_RS00100. MetaNetX MNXR5635.
- UDP-glucosamine ⇌ UDP-galactosamine in the cytosol. UDPglucosamine 4-epimerase, encoded by ETAC_RS17440 or ETAC_RS05755 or galE [WP_012849391.1] or ETAC_RS12240.
- N-acetyl-D-glucosamine 6-phosphate(2-) ⇌ N-Acetyl-D-glucosamine 1-phosphate in the cytosol. Phosphoacetylglucosamine Mutase (EC 5.4.2.3), encoded by ETAC_RS02420 or deoB [WP_012847360.1]. MetaNetX MNXR95250.
- N-Acetyl-D-glucosamine 1-phosphate + H+ + UTP → Diphosphate + UDP-N-acetyl-alpha-D-glucosamine(2-) in the cytosol. UDP-N-Acetylglucosamine Diphosphorylase (EC 2.7.7.23), encoded by (ETAC_RS17105 and ETAC_RS17105) or (ETAC_RS15850 or ETAC_RS15835 or glgC [WP_012850106.1] or WP_015462453.1). MetaNetX MNXR105033.
- UDP-N-acetyl-alpha-D-glucosamine(2-) ⇌ UDP-N-acetyl-D-mannosamine in the cytosol. UDP-N-acetylglucosamine 2-epimerase (EC 5.1.3.14), encoded by wecB [WP_012846983.1] or neuC [WP_012848070.1] or ETAC_RS00365 or ETAC_RS17455. MetaNetX MNXR55976.
- H2O + 2 NAD+ + UDP-N-acetyl-D-mannosamine → 3 H+ + 2 NADH + UDP-N-acetyl-D-mannosaminouronate in the cytosol. UDP-N-acetyl-D-mannosamine oxidoreductase (EC 1.1.1.336), encoded by ETAC_RS00370 or WP_015460677.1. MetaNetX MNXR55975.
- H2O + UDP-N-acetyl-alpha-D-glucosamine(2-) ⇌ N-acetyl-D-mannosamine + H+ + UDP in the cytosol. UDP-N-acetyl-D-glucosamine 2-epimerase (Hydrolysis) (EC 3.2.1.183, 5.1.3.14, 5.1.3.7), encoded by wecB [WP_012846983.1] or neuC [WP_012848070.1] or ETAC_RS17455 or ETAC_RS00365. KEGG R00414; MetaNetX MNXR105025.
- N-acetyl-D-mannosamine + H2O + Phosphoenolpyruvate → N-acetylneuraminate + phosphate in the cytosol. N-acetylneuraminate synthase (EC 2.5.1.56, 4.1.3.19), encoded by (ETAC_RS17450 or neuB [WP_015461234.1]) or metK [WP_012849786.1]. MetaNetX MNXR26433.
- N-acetylneuraminate → N-acetyl-D-mannosamine + Pyruvate in the cytosol. N-Acetylneuraminate lyase (EC 4.1.3.3), encoded by (ETAC_RS04485 or ETAC_RS06560 or WP_015461329.1 or L1P05_RS04565 [WP_012847793.1]) or (WP_015461329.1 or ETAC_RS04485 or ETAC_RS06560 or L1P05_RS04565 [WP_012847793.1]). Rhea 23299; KEGG R01811; MetaNetX MNXR95296.
- N-acetyl-D-mannosamine + ATP → N-acetyl-D-mannosamine 6-phosphate(2-) + ADP + H+ in the cytosol. N-Acetyl-D-Mannosamine Kinase (EC 2.7.1.60), encoded by ETAC_RS02580 or WP_015461330.1 or WP_015460897.1 or ETAC_RS06570 or L1P05_RS04570 [WP_012847794.1]. Rhea 25256; KEGG R02705; MetaNetX MNXR95805.
- N-acetyl-D-mannosamine 6-phosphate(2-) + H2O + Phosphoenolpyruvate → N-Acetylneuraminate 9-phosphate + phosphate in the cytosol. N-Acetylneuraminate 9-Phosphate Pyruvate-Lyase (Pyruvate-Phosphorylating) (EC 2.5.1.57), encoded by metK [WP_012849786.1]. MetaNetX MNXR95288.
- N-acetyl-D-mannosamine 6-phosphate(2-) ⇌ N-acetyl-D-glucosamine 6-phosphate(2-) in the cytosol. N-acetylmannosamine 6-phosphate epimerase (EC 5.1.3.9), encoded by L1P05_RS02590 [WP_012847392.1] or ETAC_RS02585. MetaNetX MNXR81674.
- N-acetyl-D-glucosamine 6-phosphate(2-) + H2O → Acetate + D-Glucosamine 6-phosphate in the cytosol. N-Acetylglucosamine-6-Phosphate Deacetylase (EC 3.5.1.25), encoded by nagA [WP_012849358.1] or nagA [WP_012849445.1] or ETAC_RS12540 or ETAC_RS12100. Rhea 22939; KEGG R02059; MetaNetX MNXR95528.
- D-Glucosamine 6-phosphate + H2O → D-Fructose 6-phosphate + Ammonium in the cytosol. Glucosamine-6-Phosphate Deaminase (EC 3.5.99.6), encoded by ETAC_RS12535 or WP_015462098.1. Rhea 12175; KEGG R00765; MetaNetX MNXR99905.
- D-Fructose 6-phosphate + L-glutamine → D-Glucosamine 6-phosphate + L-glutamate in the cytosol. Glutamine-Fructose-6-Phosphate Transaminase (EC 2.6.1.16), encoded by ETAC_RS17110. MetaNetX MNXR100107.
- N-acetylneuraminate + CTP → CMP-N-acetyl-beta-neuraminate(2-) + Diphosphate in the cytosol. CMP Sialic Acid Synthase (EC 2.7.7.43), encoded by ETAC_RS05775. MetaNetX MNXR68555.
- Acetyl-CoA + N-acetylneuraminate ⇌ N-Acetyl-4-O-acetylneuraminate + CoA in the cytosol. Acetyl-CoA:N-acetylneuraminate 4-O-acetyltransferase, encoded by WP_015460651.1.
- UDP-N-acetyl-alpha-D-glucosamine(2-) ⇌ UDP-N-acetyl-D-galactosamine(2-) in the cytosol. UDP-N-Acetylglucosamine 4-Epimerase (EC 5.1.3.7), encoded by WP_071840958.1 or (ETAC_RS17440 or ETAC_RS05755 or galE [WP_012849391.1] or ETAC_RS12240). MetaNetX MNXR55978.
- (R)-3-Hydroxytetradecanoyl-[acyl-carrier protein] + UDP-N-acetyl-alpha-D-glucosamine(2-) ⇌ acyl carrier protein + UDP-3-O-(3-hydroxytetradecanoyl)-N-acetylglucosamine in the cytosol. UDP-N-acetylglucosamine acyltransferase (EC 2.3.1.129), encoded by ETAC_RS03695 or lpxA [WP_012847617.1]. MetaNetX MNXR38095.
- Phosphoenolpyruvate + UDP-N-acetyl-alpha-D-glucosamine(2-) ⇌ phosphate + UDP-N-acetyl-3-O-(1-carboxyvinyl)-D-glucosamine in the cytosol. UDP-N-acetylglucosamine 1-carboxyvinyltransferase (EC 2.5.1.7), encoded by murA [WP_012847382.1] or ETAC_RS02530. MetaNetX MNXR55980.

Genes: ETAC_RS02420, deoB, metK, ETAC_RS17450, neuB, ETAC_RS04485, ETAC_RS06560, WP_015461329.1, L1P05_RS04565, nagA, ETAC_RS12540, ETAC_RS12100, ETAC_RS12510, ETAC_RS00100, L1P05_RS02590, ETAC_RS02585, ETAC_RS02580, WP_015461330.1, WP_015460897.1, ETAC_RS06570, L1P05_RS04570, ETAC_RS05775, ETAC_RS17440, ETAC_RS05755, galE, ETAC_RS12240, ETAC_RS12535, WP_015462098.1, ETAC_RS17110, WP_015460651.1, ETAC_RS00370, WP_015460677.1, wecB, neuC, ETAC_RS00365, ETAC_RS17455, WP_071840958.1, ETAC_RS03695, lpxA, murA, ETAC_RS02530, ETAC_RS17105, ETAC_RS15850, ETAC_RS15835, glgC, WP_015462453.1